Pathway: Sulfur metabolism - Pseudomonas aeruginosa YL84
KEGG pathway paeg00920
Organism: Pseudomonas aeruginosa YL84 (Prokaryotes > Bacteria > other Gammaproteobacteria > Pseudomonas)
The steps and any description are KEGG's general ones. This genome's genes are matched to them by orthology.
Class: Metabolism > Energy metabolism

Sulfur is an essential element for life and the metabolism of organic sulfur compounds plays an important role in the global sulfur cycle. Sulfur occurs in various oxidation states ranging from +6 in sulfate to -2 in sulfide (H2S). Sulfate reduction can occur in both an energy consuming assimilatory pathway and an energy producing dissimilatory pathway. The assimilatory pathway, which is found in a wide range of organisms, produces reduced sulfur compounds for the biosynthesis of S-containing amino acids and does not lead to direct excretion of sulfide. In the dissimilatory pathway, which is restricted to obligatory anaerobic bacterial and archaeal lineages, sulfate (or sulfur) is the terminal electron acceptor of the respiratory chain producing large quantities of inorganic sulfide. Both pathways start from the activation of sulfate by reaction with ATP to form adenylyl sulfate (APS). In the assimilatory pathway APS is converted to 3'-phosphoadenylyl sulfate (PAPS) and then reduced to sulfite, and sulfite is further reduced to sulfide by the assimilatory sulfite reductase. In the dissimilatory pathway APS is directly reduced to sulfite, and sulfite is further reduced to sulfide by the dissimilatory sulfite reductase. The capacity for oxidation of sulfur is quite widespread among bacteria and archaea, comprising phototrophs and chemolithoautotrophs. The SOX (sulfur-oxidation) system is a well-known sulfur oxidation pathway and is found in both photosynthetic and non-photosynthetic sulfur-oxidizing bacteria. Green sulfur bacteria and purple sulfur bacteria carry out anoxygenic photosynthesis with reduced sulfur compounds such as sulfide and elemental sulfur, as well as thiosulfate (in some species with the SOX system), as the electron donor for photoautotrophic growth. In some chemolithoautotrophic sulfur oxidizers (such as Thiobacillus denitrificans), it has been suggested that dissimilatory sulfur reduction enzymes operate in the reverse direction, forming a sulfur oxidation pathway from sulfite to APS and then to sulfate.

## Assimilatory sulfate reduction, sulfate => H2S (module M00176, complete in this genome)
Step 1: Sulfate <=> Adenylyl sulfate. ATP + Sulfate <=> Diphosphate + Adenylyl sulfate (R00529, EC 2.7.7.4). Catalysed by bifunctional enzyme CysN/CysC: AI22_09940; sulfate adenylyltransferase subunit 2: AI22_09935.
Step 2: Adenylyl sulfate => 3'-Phosphoadenylyl sulfate. ATP + Adenylyl sulfate <=> ADP + 3'-Phosphoadenylyl sulfate (R00509, EC 2.7.1.25). Catalysed by bifunctional enzyme CysN/CysC: AI22_09940.
Step 3: 3'-Phosphoadenylyl sulfate => Sulfite. Thioredoxin + 3'-Phosphoadenylyl sulfate <=> Thioredoxin disulfide + Sulfite + Adenosine 3',5'-bisphosphate (R02021, EC 1.8.4.8). Catalysed by phosphoadenosine phosphosulfate reductase: AI22_16770.
Step 4: Sulfite <=> Hydrogen sulfide. Hydrogen sulfide + 3 NADP+ + 3 H2O <=> Sulfite + 3 NADPH + 3 H+ (R00858, EC 1.8.1.2). Catalysed by sulfite reductase (NADPH) flavoprotein alpha-component: AI22_09585; sulfite reductase (NADPH) hemoprotein beta-component: AI22_17220, AI22_29445.

## Cysteine biosynthesis, serine => cysteine (module M00021, complete in this genome)
Step 1: L-Serine => O-Acetyl-L-serine. L-Serine + Acetyl-CoA <=> O-Acetyl-L-serine + CoA (R00586, EC 2.3.1.30). Catalysed by serine O-acetyltransferase: AI22_27620.
Step 2: O-Acetyl-L-serine + Hydrogen sulfide => L-Cysteine. O-Acetyl-L-serine + Hydrogen sulfide <=> L-Cysteine + Acetate (R00897, EC 2.5.1.47). Catalysed by cysteine synthase: AI22_13300, AI22_21860.

## Dimethylsulfoniopropionate (DMSP) degradation, demethylation pathway, DMSP => methanethiol (module M00990, partly present)
Step 1: S,S-Dimethyl-beta-propiothetin => 3-(Methylthio)propanoate. Reaction R10333. No gene is listed for this step.
Step 2: 3-(Methylthio)propanoate => 3-(Methylthio)propanoyl-CoA. ATP + 3-(Methylthio)propanoate + CoA <=> AMP + Diphosphate + 3-(Methylthio)propanoyl-CoA (R10820, EC 6.2.1.44). Catalysed by 3-(methylthio)propionyl---CoA ligase: AI22_00080, AI22_19185.
Step 3: 3-(Methylthio)propanoyl-CoA => 3-(Methylthio)acryloyl-CoA. 3-(Methylthio)propanoyl-CoA + Acceptor <=> 3-(Methylthio)acryloyl-CoA + Reduced acceptor (R11130, EC 1.3.99.41). Catalysed by 3-(methylsulfanyl)propanoyl-CoA dehydrogenase: AI22_14475, AI22_01345, AI22_05920, AI22_00085, AI22_01340, AI22_01350.
Step 4: 3-(Methylthio)acryloyl-CoA => Methanethiol + Acetaldehyde. Reaction R10936. No gene is listed for this step.

## Further reactions
3'-Phosphoadenylyl sulfate => Adenylyl sulfate. 3'-Phosphoadenylyl sulfate + H2O <=> Adenylyl sulfate + Orthophosphate (R00508, EC 3.1.3.7). Catalysed by 3'(2'), 5'-bisphosphate nucleotidase: AI22_05985.
O-Succinyl-L-homoserine + Hydrogen sulfide => Succinate + L-Homocysteine. O-Succinyl-L-homoserine + Hydrogen sulfide <=> L-Homocysteine + Succinate (R01288, EC 2.5.1.-). Catalysed by O-succinylhomoserine sulfhydrylase: AI22_24035.
Hydrogen sulfide => Polysulfide. n Hydrogen sulfide + n Quinone <=> Polysulfide + n Hydroquinone (R10152, EC 1.8.5.4). Catalysed by sulfide:quinone oxidoreductase: AI22_19960.
Thiosulfate => Sulfite. Thiosulfate + Cyanide ion <=> Sulfite + Thiocyanate (R01931, EC 2.8.1.1). Catalysed by thiosulfate/3-mercaptopyruvate sulfurtransferase: AI22_07105, AI22_14520; thiosulfate sulfurtransferase: glpE (AI22_00920).
L-Homoserine => O-Succinyl-L-homoserine. Succinyl-CoA + L-Homoserine <=> CoA + O-Succinyl-L-homoserine (R01777, EC 2.3.1.46). Catalysed by homoserine O-acetyltransferase/O-succinyltransferase: metX (AI22_01925).
Taurine => Sulfite. Taurine + 2-Oxoglutarate + Oxygen <=> Sulfite + Aminoacetaldehyde + Succinate + CO2 (R05320, EC 1.14.11.17). Catalysed by taurine dioxygenase: tauD (AI22_28460).
Alkanesulfonate => Sulfite. Alkanesulfonate + Reduced FMN + Oxygen <=> Aldehyde + FMN + Sulfite + H2O (R07210, EC 1.14.14.5). Catalysed by FMN reductase: AI22_20020, AI22_25810; alkanesulfonate monooxygenase: AI22_20015, AI22_21290, AI22_21300, AI22_25800.
Dimethyl sulfone => Methanesulfonic acid. Dimethyl sulfone + 2 Reduced FMN + 2 Oxygen <=> Methanesulfonic acid + Formaldehyde + 2 FMN + 2 H2O (R10203, EC 1.14.14.35). Catalysed by dimethylsulfone monooxygenase: AI22_28555.
Methanesulfonic acid => Sulfite. Methanesulfonic acid + Reduced FMN + Oxygen <=> FMN + Sulfite + H2O + Formaldehyde (R10206, EC 1.14.14.34, 1.14.14.5). Catalysed by FMN reductase: AI22_20020, AI22_25810; alkanesulfonate monooxygenase: AI22_20015, AI22_21290, AI22_21300, AI22_25800.

## Other genes on the map
AI22_15025: sulfate ABC transporter substrate-binding protein [K02048]
AI22_02485: ABC transporter permease [K23163]
AI22_02490: sulfate/thiosulfate transporter subunit [K02046]
cysW (AI22_02495): sulfate/thiosulfate transporter permease subunit [K02047]
AI22_02500: spermidine/putrescine ABC transporter ATP-binding protein [K02045; EC 7.3.2.3]
tauA (AI22_28475): taurine ABC transporter substrate-binding protein [K15551]
AI22_28465: taurine ABC transporter permease [K15552]
tauB (AI22_28470): taurine ABC transporter ATP-binding protein [K10831; EC 7.6.2.7]
AI22_02955: nitrate ABC transporter substrate-binding protein [K15553]
AI22_21270: ABC transporter substrate-binding protein [K15553]
AI22_21275: sulfonate ABC transporter substrate-binding protein [K15553]
AI22_21280: periplasmic aliphatic sulfonate-binding protein [K15553]
AI22_25805: ABC transporter substrate-binding protein [K15553]
AI22_25825: sulfonate ABC transporter substrate-binding protein [K15553]
AI22_21295: sulfonate ABC transporter substrate-binding protein [K15553]
AI22_19780: nitrate ABC transporter substrate-binding protein [K15553]
AI22_19715: nitrate ABC transporter substrate-binding protein [K15553]
AI22_02960: ABC transporter permease [K15554]
ssuC (AI22_25795): sulfonate ABC transporter [K15554]
AI22_25820: ABC transporter permease [K15554]
AI22_19770: ABC transporter permease [K15554]
AI22_19710: ABC transporter permease [K15554]
AI22_02965: sulfonate ABC transporter ATP-binding lipoprotein [K15555; EC 7.6.2.14]
ssuB (AI22_25790): aliphatic sulfonate ABC transporter ATP-binding protein [K15555; EC 7.6.2.14]
AI22_25815: sulfonate ABC transporter ATP-binding protein [K15555; EC 7.6.2.14]
AI22_19775: sulfonate ABC transporter ATP-binding lipoprotein [K15555; EC 7.6.2.14]
AI22_19705: sulfonate ABC transporter ATP-binding lipoprotein [K15555; EC 7.6.2.14]

## Modules complete in this genome
Cysteine biosynthesis, serine => cysteine (M00021)
Assimilatory sulfate reduction, sulfate => H2S (M00176)
